beta-Lactam resistance - Geobacillus sp. LC300
KEGG pathway gel01501
Organism: Geobacillus sp. LC300 (Prokaryotes > Bacteria > Bacilli > Geobacillus)
The steps and any description are KEGG's general ones. This genome's genes are matched to them by orthology.
Only part of this genome's gene assignments is listed here.
Class: Human Diseases > Drug resistance: antimicrobial

Interactions and regulation (reference wiring, genes placed by orthology)
  beta-Lactam antibiotics inhibits IB49_18400 [pbp2A].
  beta-Lactam antibiotics indirectly activates IB49_14395 [oppF].

Genes
  IB49_14395: peptide ABC transporter ATP-binding protein [K10823]
  IB49_18400: penicillin-binding protein [K12555; EC 2.4.99.28, 3.4.16.4]
